Protein export - Yersinia pseudotuberculosis PB1/+ (serotype 1B)
KEGG pathway ypb03060
Organism: Yersinia pseudotuberculosis PB1/+ (serotype 1B) (Prokaryotes > Bacteria > Enterobacteria > Yersinia)
The steps and any description are KEGG's general ones. This genome's genes are matched to them by orthology.
Class: Genetic Information Processing > Folding, sorting and degradation

[Genes]
* YPTS_3870: preprotein translocase, SecY subunit [K03076]
* YPTS_0297: preprotein translocase, SecE subunit [K03073]
* YPTS_0507: preprotein translocase, SecG subunit [K03075]
* YPTS_0971: protein-export membrane protein SecD [K03072]
* YPTS_0972: protein-export membrane protein SecF [K03074]
* YPTS_0970: preprotein translocase, YajC subunit [K03210]
* YPTS_4202: 60 kDa inner membrane insertion protein [K03217]
* YPTS_0724: preprotein translocase, SecA subunit [K03070; EC 7.4.2.8]
* YPTS_0065: protein-export protein SecB [K03071]
* YPTS_0723: secretion monitor family proten [K13301]
* YPTS_0869: signal recognition particle protein [K03106; EC 3.6.5.4]
* YPTS_0236: signal recognition particle-docking protein FtsY [K03110]
* YPTS_0274: twin-arginine translocation protein, TatA/E family subunit [K03116]
* YPTS_0275: twin-arginine translocation protein, TatB subunit [K03117]
* YPTS_0276: Sec-independent protein translocase, TatC subunit [K03118]
* YPTS_1147: twin-arginine translocation protein, TatA/E family subunit [K03425]
* YPTS_3002: signal peptidase I [K03100; EC 3.4.21.89]
* YPTS_0642: lipoprotein signal peptidase [K03101; EC 3.4.23.36]
